Tetracycline biosynthesis - Riemerella anatipestifer RA-CH-2
KEGG pathway rae00253
Organism: Riemerella anatipestifer RA-CH-2 (Prokaryotes > Bacteria > Bacteroidota > Riemerella)
Derived from the reference map by orthology, which does not show that the pathway is active here.
Class: Metabolism > Metabolism of terpenoids and polyketides

Reactions
  Tetracycline => 11a-Hydroxytetracycline. Tetracycline + NADPH + H+ + Oxygen <=> 11a-Hydroxytetracycline + NADP+ + H2O (R11449, EC 1.14.13.231). Catalysed by tetracycline 11a-monooxygenase, tetracycline resistance protein: G148_1767, G148_1777.
  Oxytetracycline => 11a-Hydroxyoxytetracycline. Oxytetracycline + NADPH + H+ + Oxygen <=> 11a-Hydroxyoxytetracycline + NADP+ + H2O (R11525, EC 1.14.13.231). Catalysed by tetracycline 11a-monooxygenase, tetracycline resistance protein: G148_1767, G148_1777.
  Chlortetracycline => 11a-Hydroxy-7-chlortetracycline. Chlortetracycline + NADPH + H+ + Oxygen <=> 11a-Hydroxy-7-chlortetracycline + NADP+ + H2O (R11526, EC 1.14.13.231). Catalysed by tetracycline 11a-monooxygenase, tetracycline resistance protein: G148_1767, G148_1777.
